One subsystem of Path2Models BMID000000140426, a genome-scale metabolic model of Bartonella quintana (strain Toulouse): 2 reactions and 1 gene.
The model assigns no subsystems; reactions are grouped by the KEGG pathway of their KEGG reaction, so a group may be only a fragment of its pathway. Arrows are two-way because the pipeline did not curate directions.

reaction | equation | compartment | EC | gene rule | PMID
L-tyrosine:2-oxoglutarate aminotransferase | 2-oxoglutarate + L-tyrosine zwitterion <-> 3-(4-hydroxyphenyl)pyruvate + L-glutamate | intracellular | 2.6.1.1, 2.6.1.5, 2.6.1.57, 2.6.1.9 | BQ09260 | -
L-Tyrosine:oxygen oxidoreductase (deaminating) | H(+) + H2O + dioxygen + L-tyrosine zwitterion <-> H(+) + NH4(+) + 3-(4-hydroxyphenyl)pyruvate + hydrogen peroxide | intracellular | 1.4.3.2 | BQ09260 | -

Subsystem: Isoquinoline alkaloid biosynthesis